Fatty acid biosynthesis in Streptococcus pyogenes STAB902
Subsystem of 1437007.3 (emmamglass/PATHGENN), a genome-scale metabolic model of Streptococcus pyogenes STAB902. It holds 36 reactions and 13 genes.
The model file names no subsystems; reactions are grouped by the subsystem or pathway that their identifiers have in BiGG, VMH, KEGG or MetaCyc, so a group may be only a fragment of its pathway.
Identifiers like spg:SpyM3_0309 are KEGG genes, often of other species, which seem to stand in for this genome's matching genes.

- R-3-hydroxypalmitoyl-acyl-carrierprotein- + NADP + 2 H+ <-> 3-oxohexadecanoyl-acp + NADPH in the cytosol. (3R)-3-Hydroxypalmitoyl-[acyl-carrier-protein]:NADP+ oxidoreductase (EC 1.1.1.100, 2.3.1.85, 2.3.1.86), encoded by spg:SpyM3_0309 or spg:SpyM3_1523.
- Myristoyl-ACP + Malonyl-acyl-carrierprotein- <-> CO2 + 3-oxohexadecanoyl-acp + ACP in the cytosol. 3-oxoacyl-[acyl-carrier-protein] synthase (EC 2.3.1.179, 2.3.1.180, 2.3.1.41), encoded by spg:SpyM3_1522.
- H+ + Malonyl-CoA + ACP <-> Malonyl-acyl-carrierprotein- + CoA in the cytosol. FabD (EC 2.3.1.39, 2.3.1.85, 2.3.1.86), encoded by spy:SPy_1750.
- Butyryl-ACP + Malonyl-acyl-carrierprotein- <-> CO2 + 3-Oxohexanoyl-[acp] + ACP in the cytosol. 3-oxo-hexanoyl-[acyl-carrier protein] synthase (EC 2.3.1.179, 2.3.1.180, 2.3.1.41), encoded by spg:SpyM3_1522.
- D-3-Hydroxyhexanoyl-[acp] + NADP <-> 3-Oxohexanoyl-[acp] + NADPH in the cytosol. 3-Hydroxyhexanoyl-[Acyl-Carrier Protein] Reductase (EC 1.1.1.100, 2.3.1.85, 2.3.1.86), encoded by spg:SpyM3_0309 or spg:SpyM3_1523.
- H2O + Octanoyl-ACP <-> octanoate + H+ + ACP in the cytosol. Fatty-Acyl-Acp Hydrolase (N-C8:0) (EC 3.1.2.-, 3.1.2.14), encoded by spg:SpyM3_0674.
- H2O + Decanoyl-ACP <-> Decanoate + H+ + ACP in the cytosol. Fatty-Acyl-Acp Hydrolase (N-C10:0) (EC 3.1.2.-, 3.1.2.14), encoded by spg:SpyM3_0674.
- H2O + Dodecanoyl-ACP <-> ddca + H+ + ACP in the cytosol. 3.1.2.21-RXN (EC 3.1.2.14), encoded by spg:SpyM3_0674.
- Octanoyl-ACP + Malonyl-acyl-carrierprotein- <-> CO2 + 3-oxodecanoyl-acp + ACP in the cytosol. 3-oxo-decanoyl-[acyl-carrier protein] synthase (EC 2.3.1.179, 2.3.1.180, 2.3.1.41), encoded by spg:SpyM3_1522.
- (R)-3-Hydroxydecanoyl-[acyl-carrier protein] + NADP <-> 3-oxodecanoyl-acp + NADPH + H+ in the cytosol. (3R)-3-Hydroxydecanoyl-[acyl-carrier-protein]:NADP+ oxidoreductase (EC 1.1.1.100, 2.3.1.85, 2.3.1.86), encoded by spg:SpyM3_0309 or spg:SpyM3_1523.
- Dodecanoyl-ACP + Malonyl-acyl-carrierprotein- <-> CO2 + 3-oxotetradecanoyl-acp + ACP in the cytosol. Beta-Ketoacyl-Acp Synthetase (EC 2.3.1.179, 2.3.1.180, 2.3.1.41), encoded by spg:SpyM3_1522.
- HMA + NADP <-> 3-oxotetradecanoyl-acp + NADPH in the cytosol. 3-Oxo-Meristoyl-[Acyl-Carrier Protein] Reductase (EC 1.1.1.100, 2.3.1.85, 2.3.1.86), encoded by spg:SpyM3_0309 or spg:SpyM3_1523.
- H+ + Hexanoyl-ACP + Malonyl-acyl-carrierprotein- <-> CO2 + 3-oxooctanoyl-acp + ACP in the cytosol. 3-oxo-octanoyl-[acyl-carrier protein] synthase (EC 2.3.1.179, 2.3.1.180, 2.3.1.41), encoded by spg:SpyM3_1522.
- (R)-3-Hydroxyoctanoyl-[acyl-carrier protein] + NADP <-> 3-oxooctanoyl-acp + NADPH + H+ in the cytosol. (3R)-3-Hydroxyoctanoyl-[acyl-carrier-protein]:NADP+ oxidoreductase (EC 1.1.1.100, 2.3.1.85, 2.3.1.86), encoded by spg:SpyM3_0309 or spg:SpyM3_1523.
- Acetyl-ACP + Malonyl-acyl-carrierprotein- <-> CO2 + Acetoacetyl-ACP + ACP in the cytosol. Acetoacetyl-[Acyl-Carrier Protein] Synthase (EC 2.3.1.179, 2.3.1.180, 2.3.1.41), encoded by spg:SpyM3_1522.
- (R)-3-Hydroxybutanoyl-[acyl-carrier protein] + NADP <-> Acetoacetyl-ACP + NADPH in the cytosol. (3R)-3-Hydroxybutanoyl-[acyl-carrier protein]:NADP+ oxidoreductase (EC 1.1.1.100, 2.3.1.85, 2.3.1.86), encoded by spg:SpyM3_0309 or spg:SpyM3_1523.
- Decanoyl-ACP + Malonyl-acyl-carrierprotein- <-> CO2 + 3-oxododecanoyl-acp + ACP in the cytosol. 3-oxo-dodecanoyl-[acyl-carrier protein] synthase (EC 2.3.1.179, 2.3.1.180, 2.3.1.41), encoded by spg:SpyM3_1522.
- D-3-Hydroxydodecanoyl-[acp] + NADP <-> 3-oxododecanoyl-acp + NADPH in the cytosol. 3-Oxo-Dodecanoyl-[Acyl-Carrier Protein] Reductase (EC 1.1.1.100, 2.3.1.85, 2.3.1.86), encoded by spg:SpyM3_0309 or spg:SpyM3_1523.
- H+ + hexadecanoyl-acp + Malonyl-acyl-carrierprotein- <-> 3-Oxostearoyl-[acp] + CO2 + ACP in the cytosol. 3-Oxoacyl-[Acyl-Carrier-Protein] Synthase Homolog (EC 2.3.1.-, 2.3.1.179, 2.3.1.41), encoded by spg:SpyM3_1522.
- Palmitate + ATP + CoA -> Palmitoyl-CoA + PPi + AMP + H+ in the cytosol. Acyl-Coenzyme A Ligase (EC 6.2.1.3), encoded by spg:SpyM3_0370.
- ATP + Acetyl-CoA + H2CO3 -> Malonyl-CoA + ADP + Phosphate + H+ in the cytosol. ACCOACr (EC 6.4.1.2), encoded by spg:SpyM3_1519 or spy:SPy_1747 or spg:SpyM3_1518 or spg:SpyM3_1517.
- Butyryl-ACP + NAD <-> But-2-enoyl-[acyl-carrier protein] + NADH + 2 H+ in the cytosol. 2enoyl-acp reductase (c4:0) (EC 1.3.1.9, 2.3.1.86), encoded by spy:SPy_1751.
- (R)-3-Hydroxybutanoyl-[acyl-carrier protein] <-> H2O + But-2-enoyl-[acyl-carrier protein] in the cytosol. Crotonoyl-[Acyl-Carrier-Protein] Hydratase (EC 4.2.1.58), encoded by spg:SpyM3_1520.
- Myristoyl-ACP + NAD <-> (2E)-Tetradecenoyl-[acp] + NADH + 2 H+ in the cytosol. C-acyltransferase(decarboxylating, oxoacyl- and enoyl-reducing) (EC 1.3.1.9, 2.3.1.86), encoded by spy:SPy_1751.
- HMA <-> H2O + (2E)-Tetradecenoyl-[acp] in the cytosol. Fatty-Acid Synthase (EC 2.3.1.85, 2.3.1.86, 4.2.1.59), encoded by spg:SpyM3_1520.
- Dodecanoyl-ACP + NAD <-> (2E)-Dodecenoyl-[acp] + NADH + 2 H+ in the cytosol. Trans Dodec-2-Enoyl-[Acp] Reductase (EC 1.3.1.9, 2.3.1.86), encoded by spy:SPy_1751.
- D-3-Hydroxydodecanoyl-[acp] <-> H2O + (2E)-Dodecenoyl-[acp] in the cytosol. Fatty-Acid Synthase (EC 2.3.1.85, 2.3.1.86, 4.2.1.58), encoded by spg:SpyM3_1520.
- hexadecanoyl-acp + NAD <-> (2E)-Hexadecenoyl-[acp] + NADH + H+ in the cytosol. 2enoyl-acp reductase (c16:0) (EC 1.3.1.9, 2.3.1.86), encoded by spy:SPy_1751.
- 2 H+ + R-3-hydroxypalmitoyl-acyl-carrierprotein- <-> H2O + (2E)-Hexadecenoyl-[acp] in the cytosol. Fatty-Acid Synthase (EC 2.3.1.85, 2.3.1.86, 4.2.1.61), encoded by spg:SpyM3_1520.
- Octanoyl-ACP + NAD <-> (2E)-Octenoyl-[acp] + NADH + H+ in the cytosol. Trans Oct-2-Enoyl-[Acp] Reductase (EC 1.3.1.9, 2.3.1.86), encoded by spy:SPy_1751.
- (R)-3-Hydroxyoctanoyl-[acyl-carrier protein] <-> H2O + (2E)-Octenoyl-[acp] in the cytosol. Fatty-Acid Synthase (EC 2.3.1.85, 2.3.1.86, 4.2.1.58), encoded by spg:SpyM3_1520.
- Decanoyl-ACP + NAD <-> NADH + 2 H+ + (2E)-Decenoyl-[acp] in the cytosol. 2enoyl-acp reductase (c10:0) (EC 1.3.1.9, 2.3.1.86), encoded by spy:SPy_1751.
- (2E)-Decenoyl-[acp] <-> cis-3-Decenoyl-[acyl-carrier protein] in the cytosol. decenoyl-[acyl-carrier-protein] delta2-trans-delta3-cis-isomerase (EC 5.3.3.14), encoded by spy:SPy_1758.
- (R)-3-Hydroxydecanoyl-[acyl-carrier protein] <-> H2O + H+ + (2E)-Decenoyl-[acp] in the cytosol. Fatty-Acid Synthase (EC 2.3.1.85, 2.3.1.86, 4.2.1.58), encoded by spg:SpyM3_1520.
- Hexanoyl-ACP + NAD <-> (2E)-Hexenoyl-[acp] + NADH + H+ in the cytosol. Trans Hex-2-Enoyl-[Acp]-Reductase (EC 1.3.1.9, 2.3.1.86), encoded by spy:SPy_1751.
- D-3-Hydroxyhexanoyl-[acp] <-> H2O + (2E)-Hexenoyl-[acp] in the cytosol. Fatty-Acid Synthase (EC 2.3.1.85, 2.3.1.86, 4.2.1.58), encoded by spg:SpyM3_1520.